A KEGG organism pathway
Organism: Shewanella psychrophila (Prokaryotes > Bacteria > other Gammaproteobacteria > Shewanella) (part 6 of 8)
The steps and any description are KEGG's general ones. This genome's genes are matched to them by orthology.

Further reactions
Thiosulfate <=> Tetrathionate. 2 Thiosulfate + 2 Ferricytochrome c <=> Tetrathionate + 2 Ferrocytochrome c (R00029, EC 1.8.2.2). Catalysed by thiosulfate dehydrogenase: Sps_02951.
Hexadecanoic acid <=> Palmitoyl-CoA. ATP + Hexadecanoic acid + CoA <=> AMP + Palmitoyl-CoA + Diphosphate (R01280, EC 6.2.1.3). Catalysed by long-chain-fatty-acid---CoA ligase: Sps_01289, Sps_01703, Sps_03321, Sps_04869, Sps_05608.
Ubiquinone + NADH + H+ => Ubiquinol + NAD+. Ubiquinone + NADH + H+ + 4 H+ <=> Ubiquinol + NAD+ + 4 H+ (R11945, EC 7.1.1.2). Catalysed by NADH-quinone oxidoreductase subunit A: Sps_03546; NADH-quinone oxidoreductase subunit B: Sps_03547; NADH-quinone oxidoreductase subunit E: Sps_03549; NADH-quinone oxidoreductase subunit F: Sps_03550; NADH-quinone oxidoreductase subunit G: Sps_03551; NADH-quinone oxidoreductase subunit H: Sps_03552; NADH-quinone oxidoreductase subunit I: Sps_03553; NADH-quinone oxidoreductase subunit J: Sps_03554; NADH-quinone oxidoreductase subunit K: Sps_03555; NADH-quinone oxidoreductase subunit L: Sps_03556; NADH-quinone oxidoreductase subunit M: Sps_03557; NADH-quinone oxidoreductase subunit N: Sps_03558; NADH-quinone oxidoreductase subunit C/D: Sps_03548, subunit.
D-Ribose 5-phosphate <=> 5-Phospho-alpha-D-ribose 1-diphosphate. ATP + D-Ribose 5-phosphate <=> AMP + 5-Phospho-alpha-D-ribose 1-diphosphate (R01049, EC 2.7.6.1). Catalysed by ribose-phosphate pyrophosphokinase: Sps_04346.
2-Oxoadipate <=> Glutaryl-CoA. 2-Oxoadipate + CoA + NAD+ <=> Glutaryl-CoA + CO2 + NADH + H+ (R01933, EC 1.2.1.-). Catalysed by dihydrolipoyl dehydrogenase: Sps_05377; 2-oxoglutarate dehydrogenase E2 component (dihydrolipoamide succinyltransferase): Sps_01627.
6-Deoxy-6-sulfo-D-fructose <=> 6-Deoxy-6-sulfo-D-fructose 1-phosphate. ATP + 6-Deoxy-6-sulfo-D-fructose <=> ADP + 6-Deoxy-6-sulfo-D-fructose 1-phosphate (R10970, EC 2.7.1.184). Catalysed by sulfofructose kinase: Sps_05507.
Malonyl-[acyl-carrier protein] + Hexadecanoyl-[acp] <=> 3-Oxostearoyl-[acp]. Hexadecanoyl-[acp] + Malonyl-[acyl-carrier protein] <=> 3-Oxostearoyl-[acp] + Acyl-carrier protein + CO2 (R07762, EC 2.3.1.179, 2.3.1.41). Catalysed by 3-oxoacyl-[acyl-carrier-protein] synthase I: Sps_01774, Sps_03342; 3-oxoacyl-[acyl-carrier-protein] synthase II: Sps_01361, Sps_03345.
3-Oxostearoyl-[acp] <=> (3R)-3-Hydroxyoctadecanoyl-[acyl-carrier protein]. 3-Oxostearoyl-[acp] + NADPH + H+ <=> (3R)-3-Hydroxyoctadecanoyl-[acyl-carrier protein] + NADP+ (R07763, EC 1.1.1.100). Catalysed by 3-oxoacyl-[acyl-carrier protein] reductase: Sps_01363, Sps_02040, Sps_03344.
(3R)-3-Hydroxyoctadecanoyl-[acyl-carrier protein] <=> (2E)-Octadecenoyl-[acp]. (3R)-3-Hydroxyoctadecanoyl-[acyl-carrier protein] <=> (2E)-Octadecenoyl-[acp] + H2O (R07764, EC 2.3.1.-, 4.2.1.-). Catalysed by 3-hydroxyacyl-[acyl-carrier-protein] dehydratase: Sps_02121.
Retinol <=> Retinal. Retinol + NAD+ <=> Retinal + NADH + H+ (R02124, EC 1.1.1.1). Catalysed by S-(hydroxymethyl)glutathione dehydrogenase / alcohol dehydrogenase: Sps_04287.
CoA <=> Acyl-carrier protein. CoA + Apo-[acyl-carrier protein] <=> Adenosine 3',5'-bisphosphate + Acyl-carrier protein (R01625, EC 2.7.8.7, 2.7.8.-). Catalysed by holo-[acyl-carrier protein] synthase: Sps_02431; enterobactin synthetase component D / holo-[acyl-carrier protein] synthase: Sps_00212, Sps_01760; 4'-phosphopantetheinyl transferase: Sps_02163.
Acyl-carrier protein <=> Pantetheine 4'-phosphate. Acyl-carrier protein + H2O <=> Pantetheine 4'-phosphate + Apo-[acyl-carrier protein] (R01623, EC 3.1.4.14). Catalysed by acyl carrier protein phosphodiesterase: Sps_03611.
Pantetheine 4'-phosphate <=> Dephospho-CoA. Dephospho-CoA + H2O <=> Pantetheine 4'-phosphate + AMP (R03036, EC 3.6.1.9). Catalysed by nucleoside triphosphate diphosphatase: Sps_04109.
(S)-3-Hydroxybutanoyl-CoA <=> (R)-3-Hydroxybutanoyl-CoA (R03276, EC 5.1.2.3). Catalysed by 3-hydroxyacyl-CoA dehydrogenase / enoyl-CoA hydratase / 3-hydroxybutyryl-CoA epimerase: Sps_01792; 3-hydroxyacyl-CoA dehydrogenase / enoyl-CoA hydratase / 3-hydroxybutyryl-CoA epimerase / enoyl-CoA isomerase: Sps_00056.
(R)-3-Hydroxybutanoyl-CoA <=> Poly-beta-hydroxybutyrate. n (R)-3-Hydroxybutanoyl-CoA <=> Poly-beta-hydroxybutyrate + n CoA (R04254, EC 2.3.1.304). Catalysed by poly[(R)-3-hydroxyalkanoate] polymerase subunit PhaC: Sps_03044, Sps_03221.
Crotonoyl-CoA <=> Butanoyl-CoA. Butanoyl-CoA + NAD+ <=> Crotonoyl-CoA + NADH + H+ (R01171, EC 1.3.1.44). Catalysed by enoyl-[acyl-carrier protein] reductase / trans-2-enoyl-CoA reductase (NAD+): Sps_01876.
3-Oxopropanoate <=> beta-Alanine. L-Alanine + 3-Oxopropanoate <=> Pyruvate + beta-Alanine (R00907, EC 2.6.1.18). Catalysed by beta-alanine--pyruvate transaminase: Sps_02565.
3-Oxopropanoate <=> beta-Alanine. beta-Alanine + 2-Oxoglutarate <=> 3-Oxopropanoate + L-Glutamate (R00908, EC 2.6.1.19). Catalysed by 4-aminobutyrate aminotransferase / (S)-3-amino-2-methylpropionate transaminase / 5-aminovalerate transaminase: Sps_02823.
Propanoyl-CoA <=> Propanoyl phosphate. Propanoyl-CoA + Orthophosphate <=> Propanoyl phosphate + CoA (R00921, EC 2.3.1.8). Catalysed by phosphate acetyltransferase: Sps_03568.
Propanoyl-CoA <=> 2-Methylacetoacetyl-CoA. Propanoyl-CoA + Acetyl-CoA <=> CoA + 2-Methylacetoacetyl-CoA (R00927, EC 2.3.1.16). Catalysed by acetyl-CoA acyltransferase: Sps_00055, Sps_01793.
Propanoyl-CoA <=> Enzyme N6-(S-propyldihydrolipoyl)lysine. Propanoyl-CoA + Enzyme N6-(dihydrolipoyl)lysine <=> CoA + Enzyme N6-(S-propyldihydrolipoyl)lysine (R10998, EC 2.3.1.168). Catalysed by 2-oxoisovalerate dehydrogenase E2 component (dihydrolipoyl transacylase): Sps_00791.
2,5-Dichloro-4-oxohex-2-enedioate <=> 2,5-Dichloro-carboxymethylenebut-2-en-4-olide. 2,5-Dichloro-carboxymethylenebut-2-en-4-olide + H2O <=> 2,5-Dichloro-4-oxohex-2-enedioate (R06835, EC 3.1.1.45). Catalysed by carboxymethylenebutenolidase: Sps_04932.
Succinate <=> Fumarate. Succinate + 2 Ferricytochrome c <=> Fumarate + 2 Ferrocytochrome c (R13137, EC 1.3.2.4). Catalysed by fumarate reductase (cytochrome): Sps_04949.
Fumarate <=> L-Aspartate. L-Aspartate <=> Fumarate + Ammonia (R00490, EC 4.3.1.1). Catalysed by aspartate ammonia-lyase: Sps_00963.
L-Glutamate <=> L-Glutamine. L-Glutamine + H2O <=> L-Glutamate + Ammonia (R00256, EC 3.5.1.2, 6.3.5.5). Catalysed by glutaminase: Sps_02349; carbamoyl-phosphate synthase large subunit: Sps_04265; carbamoyl-phosphate synthase small subunit: Sps_04266.
L-Glutamate <=> D-Glutamate (R00260, EC 5.1.1.3). Catalysed by glutamate racemase: Sps_05435.
2-Oxoglutarate <=> L-Glutamate. 2 L-Glutamate + NADP+ <=> L-Glutamine + 2-Oxoglutarate + NADPH + H+ (R00114, EC 1.4.1.13). Catalysed by glutamate synthase (NADPH) large chain: Sps_02457; glutamate synthase (NADPH) small chain: Sps_02458.
L-Glutamate <=> (S)-1-Pyrroline-5-carboxylate. (S)-1-Pyrroline-5-carboxylate + NAD+ + 2 H2O <=> L-Glutamate + NADH + H+ (R00707, EC 1.2.1.88). Catalysed by RHH-type transcriptional regulator, proline utilization regulon repressor / proline dehydrogenase / delta 1-pyrroline-5-carboxylate dehydrogenase: Sps_05022.
2-Oxoglutarate <=> L-Glutamate. L-Glutamate + NAD+ + H2O <=> 2-Oxoglutarate + Ammonia + NADH + H+ (R00243, EC 1.4.1.2). Catalysed by glutamate dehydrogenase: Sps_00596.
(4R)-4-Hydroxy-2-oxoglutarate <=> L-erythro-4-Hydroxyglutamate. L-erythro-4-Hydroxyglutamate + 2-Oxoglutarate <=> (4R)-4-Hydroxy-2-oxoglutarate + L-Glutamate (R05052, EC 2.6.1.1). Catalysed by aspartate aminotransferase: Sps_00814.
L-erythro-4-Hydroxyglutamate <=> L-1-Pyrroline-3-hydroxy-5-carboxylate. L-1-Pyrroline-3-hydroxy-5-carboxylate + NAD+ + 2 H2O <=> L-erythro-4-Hydroxyglutamate + NADH + H+ (R04444, EC 1.2.1.88). Catalysed by RHH-type transcriptional regulator, proline utilization regulon repressor / proline dehydrogenase / delta 1-pyrroline-5-carboxylate dehydrogenase: Sps_05022.
L-erythro-4-Hydroxyglutamate <=> L-1-Pyrroline-3-hydroxy-5-carboxylate. L-1-Pyrroline-3-hydroxy-5-carboxylate + NADP+ + 2 H2O <=> L-erythro-4-Hydroxyglutamate + NADPH + H+ (R04445, EC 1.2.1.88). Catalysed by RHH-type transcriptional regulator, proline utilization regulon repressor / proline dehydrogenase / delta 1-pyrroline-5-carboxylate dehydrogenase: Sps_05022.
L-erythro-4-Hydroxyglutamate <=> L-4-Hydroxyglutamate semialdehyde. L-erythro-4-Hydroxyglutamate + NADH + H+ <=> L-4-Hydroxyglutamate semialdehyde + NAD+ + H2O (R05051, EC 1.2.1.88). Catalysed by RHH-type transcriptional regulator, proline utilization regulon repressor / proline dehydrogenase / delta 1-pyrroline-5-carboxylate dehydrogenase: Sps_05022.
L-Serine + Glyoxylate <=> Glycine + Hydroxypyruvate. L-Serine + Pyruvate <=> Hydroxypyruvate + L-Alanine (R00585, EC 2.6.1.51). Catalysed by alanine-glyoxylate transaminase / serine-glyoxylate transaminase / serine-pyruvate transaminase: Sps_01093, Sps_03122.
Glycine <=> L-2-Amino-3-oxobutanoic acid. Acetyl-CoA + Glycine <=> CoA + L-2-Amino-3-oxobutanoic acid (R00371, EC 2.3.1.29). Catalysed by glycine C-acetyltransferase: Sps_00143.
Glycine <=> L-Threonine. L-Threonine <=> Glycine + Acetaldehyde (R00751, EC 4.1.2.48). Catalysed by threonine aldolase: Sps_02326.
L-Threonine <=> L-2-Amino-3-oxobutanoic acid. L-Threonine + NAD+ <=> L-2-Amino-3-oxobutanoic acid + NADH + H+ (R01465, EC 1.1.1.103). Catalysed by threonine 3-dehydrogenase: Sps_00142.
Ammonia <=> Hydroxylamine. Ammonia + NAD+ + H2O <=> Hydroxylamine + NADH + H+ (R00143, EC 1.7.99.1). Catalysed by hydroxylamine reductase: Sps_02418.
alpha-Aminopropiononitrile <=> Alanine. alpha-Aminopropiononitrile + 2 H2O <=> Alanine + Ammonia (R03542, EC 3.5.5.1). Catalysed by nitrilase: Sps_03186.
gamma-Amino-gamma-cyanobutanoate <=> Glutamate. gamma-Amino-gamma-cyanobutanoate + 2 H2O <=> Glutamate + Ammonia (R01887, EC 3.5.5.1). Catalysed by nitrilase: Sps_03186.
Acetate <=> Acetyl adenylate. ATP + Acetate <=> Diphosphate + Acetyl adenylate (R00316, EC 6.2.1.1). Catalysed by acetyl-CoA synthetase: Sps_00523.
Acetyl adenylate <=> Acetyl-CoA. Acetyl adenylate + CoA <=> AMP + Acetyl-CoA (R00236, EC 6.2.1.1). Catalysed by acetyl-CoA synthetase: Sps_00523.
Acetaldehyde <=> Acetate. Acetaldehyde + NADP+ + H2O <=> Acetate + NADPH + H+ (R00711, EC 1.2.1.-). Catalysed by aldehyde dehydrogenase: Sps_00324.
Acetaldehyde <=> Phosphonoacetaldehyde. Phosphonoacetaldehyde + H2O <=> Acetaldehyde + Orthophosphate (R00747, EC 3.11.1.1). Catalysed by phosphonoacetaldehyde hydrolase: Sps_04132.
Acetyl phosphate <=> Acetate. Acetyl phosphate + H2O <=> Acetate + Orthophosphate (R00317, EC 3.6.1.7). Catalysed by acylphosphatase: Sps_01654.
Pyruvate <=> Acetyl-CoA. Pyruvate + CoA + NAD+ <=> Acetyl-CoA + CO2 + NADH + H+ (R00209, EC 1.2.1.104). Catalysed by pyruvate dehydrogenase E1 component: Sps_05379; dihydrolipoyl dehydrogenase: Sps_05377; pyruvate dehydrogenase E2 component (dihydrolipoyllysine-residue acetyltransferase): Sps_05378.
Pyruvate <=> Acetyl-CoA. Acetyl-CoA + Formate <=> CoA + Pyruvate (R00212, EC 2.3.1.54). Catalysed by formate C-acetyltransferase: Sps_03564.
Pyruvate <=> (R)-Lactate. (R)-Lactate + NAD+ <=> Pyruvate + NADH + H+ (R00704, EC 1.1.1.28). Catalysed by D-lactate dehydrogenase: Sps_04933.
Pyruvate <=> L-Cysteine. L-Cysteine + H2O <=> Hydrogen sulfide + Pyruvate + Ammonia (R00782, EC 4.4.1.13, 4.4.1.28). Catalysed by cysteine-S-conjugate beta-lyase: Sps_00575; L-cysteine desulfidase: Sps_01137.
L-Cystine <=> Thiocysteine. L-Cystine + H2O <=> Pyruvate + Ammonia + Thiocysteine (R02408, EC 4.4.1.13). Catalysed by cysteine-S-conjugate beta-lyase: Sps_00575.
L-Cysteate <=> 3-Sulfopyruvate. L-Cysteate + 2-Oxoglutarate <=> 3-Sulfopyruvate + L-Glutamate (R02433, EC 2.6.1.1). Catalysed by aspartate aminotransferase: Sps_00814.
L-Cysteate <=> Pyruvate. L-Cysteate + H2O <=> Pyruvate + HSO3- + Ammonia (R07634, EC 4.4.1.25). Catalysed by L-cysteate sulfo-lyase: Sps_03974.
D-Alanine <=> D-Alanyl-D-alanine. ATP + 2 D-Alanine <=> ADP + Orthophosphate + D-Alanyl-D-alanine (R01150, EC 6.3.2.4). Catalysed by D-alanine-D-alanine ligase: Sps_01253.
Pyruvate <=> Mercaptopyruvate. Mercaptopyruvate + Thioredoxin <=> Hydrogen sulfide + Pyruvate + Thioredoxin disulfide (R03105, EC 2.8.1.2). Catalysed by thiosulfate/3-mercaptopyruvate sulfurtransferase: Sps_01394.
L-Cysteine <=> D-Cysteine (R00903, EC 5.1.1.10). Catalysed by amino-acid racemase: Sps_01536.
3-Sulfinylpyruvate <=> 3-Sulfino-L-alanine. 3-Sulfino-L-alanine + 2-Oxoglutarate <=> 3-Sulfinylpyruvate + L-Glutamate (R02619, EC 2.6.1.1). Catalysed by aspartate aminotransferase: Sps_00814.
3-Sulfino-L-alanine <=> Sulfur dioxide. 3-Sulfino-L-alanine <=> L-Alanine + Sulfur dioxide (R00863, EC 4.1.1.12). Catalysed by aspartate 4-decarboxylase: Sps_02671.
L-Cysteine + [Enzyme]-cysteine <=> [Enzyme]-S-sulfanylcysteine. [Enzyme]-cysteine + L-Cysteine <=> [Enzyme]-S-sulfanylcysteine + L-Alanine (R07460, EC 2.8.1.7). Catalysed by cysteine desulfurase: Sps_03007, Sps_03592.
Mercaptopyruvate <=> L-Cysteine. L-Cysteine + 2-Oxoglutarate <=> Mercaptopyruvate + Glutamate (R00896, EC 2.6.1.1). Catalysed by aspartate aminotransferase: Sps_00814.
Methylglyoxal <=> Hydroxyacetone. Methylglyoxal + NADPH + H+ <=> Hydroxyacetone + NADP+ (R02528, EC 1.1.1.-). Catalysed by NADP-dependent alcohol dehydrogenase: Sps_03218.
Phosphoenolpyruvate <=> Pyruvate. Nucleoside triphosphate + Pyruvate <=> NDP + Phosphoenolpyruvate (R02320, EC 2.7.1.40). Catalysed by pyruvate kinase: Sps_01124.
Oxaloacetate <=> L-Aspartate. L-Aspartate + H2O + Oxygen <=> Oxaloacetate + Ammonia + Hydrogen peroxide (R00357, EC 1.4.3.16). Catalysed by L-aspartate oxidase: Sps_02442.
Oxaloacetate <=> Pyruvate. Oxaloacetate + 2 Sodium cation <=> Pyruvate + CO2 + 2 Sodium cation (R12212, EC 7.2.4.2). Catalysed by oxaloacetate decarboxylase (Na+ extruding) subunit alpha: Sps_04083; oxaloacetate decarboxylase (Na+ extruding) subunit gamma: Sps_04084; carboxybiotin decarboxylase: Sps_04082.
Glycine + Glyoxylate <=> D-erythro-3-Hydroxyaspartate. D-erythro-3-Hydroxyaspartate <=> Glycine + Glyoxylate (R09718, EC 4.1.3.41). Catalysed by 3-hydroxy-D-aspartate aldolase: Sps_01098.
D-erythro-3-Hydroxyaspartate <=> Iminoaspartate. D-erythro-3-Hydroxyaspartate <=> Iminoaspartate + H2O (R13464, EC 4.2.1.184). Catalysed by (3S)-3-hydroxy-D-aspartate dehydratase: Sps_01097.
Glyoxylate <=> Glycolate. Glycolate + NAD+ <=> Glyoxylate + NADH + H+ (R00717, EC 1.1.1.29). Catalysed by glycerate dehydrogenase: Sps_04636.
2-Oxoglutarate <=> Succinyl-CoA. 2-Oxoglutarate + CoA + NAD+ <=> Succinyl-CoA + CO2 + NADH + H+ (R08549, EC 1.2.1.105). Catalysed by 2-oxoglutarate dehydrogenase E1 component: Sps_01628; dihydrolipoyl dehydrogenase: Sps_05377; 2-oxoglutarate dehydrogenase E2 component (dihydrolipoamide succinyltransferase): Sps_01627.
D-Glutamate <=> D-Glutamine. D-Glutamine + H2O <=> D-Glutamate + Ammonia (R01579, EC 3.5.1.2). Catalysed by glutaminase: Sps_02349.
L-Glutamine <=> D-Glutamine (R00579, EC 5.1.1.10). Catalysed by amino-acid racemase: Sps_01536.
Long-chain acyl-[acyl-carrier protein] <=> 5'-Methylthioadenosine. Acyl-[acyl-carrier protein] + S-Adenosyl-L-methionine <=> Acyl-carrier protein + 5'-Methylthioadenosine + N-Acyl-L-homoserine lactone (R08940, EC 2.3.1.184). Catalysed by acyl homoserine lactone synthase: Sps_00211.
Succinate semialdehyde <=> 2,4-Dihydroxyhept-2-enedioate. Succinate semialdehyde + Pyruvate <=> 2,4-Dihydroxyhept-2-enedioate (R01647, EC 4.1.2.52). Catalysed by 4-hydroxy-2-oxoheptanedioate aldolase: Sps_05595.
2-Methylprop-2-enoyl-CoA <=> (S)-3-Hydroxyisobutyryl-CoA. 2-Methylprop-2-enoyl-CoA + H2O <=> (S)-3-Hydroxyisobutyryl-CoA (R04224, EC 4.2.1.17). Catalysed by 3-hydroxyacyl-CoA dehydrogenase / enoyl-CoA hydratase / 3-hydroxybutyryl-CoA epimerase: Sps_01792; 3-hydroxyacyl-CoA dehydrogenase / enoyl-CoA hydratase / 3-hydroxybutyryl-CoA epimerase / enoyl-CoA isomerase: Sps_00056.
(S)-3-Hydroxyisobutyrate <=> (S)-Methylmalonate semialdehyde. (S)-3-Hydroxyisobutyrate + NAD+ <=> (S)-Methylmalonate semialdehyde + NADH + H+ (R05066, EC 1.1.1.31). Catalysed by 3-hydroxyisobutyrate dehydrogenase: Sps_02041.
(S)-Methylmalonate semialdehyde <=> Propanoyl-CoA. (S)-Methylmalonate semialdehyde + CoA + NAD+ <=> Propanoyl-CoA + CO2 + NADH + H+ (R00935, EC 1.2.1.27). Catalysed by malonate-semialdehyde dehydrogenase (acetylating) / methylmalonate-semialdehyde dehydrogenase: Sps_02045, Sps_02566.
(S)-Methylmalonate semialdehyde <=> L-3-Aminoisobutanoate. L-Alanine + (S)-Methylmalonate semialdehyde <=> Pyruvate + L-3-Aminoisobutanoate (R04187, EC 2.6.1.18). Catalysed by beta-alanine--pyruvate transaminase: Sps_02565.
(S)-Methylmalonate semialdehyde <=> L-3-Aminoisobutanoate. L-3-Aminoisobutanoate + 2-Oxoglutarate <=> (S)-Methylmalonate semialdehyde + L-Glutamate (R04188, EC 2.6.1.22). Catalysed by 4-aminobutyrate aminotransferase / (S)-3-amino-2-methylpropionate transaminase / 5-aminovalerate transaminase: Sps_02823.
2-Methylpropanoyl-CoA <=> [Dihydrolipoyllysine-residue (2-methylpropanoyl)transferase] S-(2-methylpropanoyl)dihydrolipoyllysine. 2-Methylpropanoyl-CoA + Enzyme N6-(dihydrolipoyl)lysine <=> CoA + [Dihydrolipoyllysine-residue (2-methylpropanoyl)transferase] S-(2-methylpropanoyl)dihydrolipoyllysine (R02662, EC 2.3.1.168). Catalysed by 2-oxoisovalerate dehydrogenase E2 component (dihydrolipoyl transacylase): Sps_00791.
(9Z,12Z,15Z)-Octadecatrienoic acid <=> Phosphatidylcholine. Phosphatidylcholine + H2O <=> 1-Acyl-sn-glycero-3-phosphocholine + (9Z,12Z,15Z)-Octadecatrienoic acid (R07859, EC 3.1.1.4). Catalysed by phospholipase A1/A2: Sps_04564.
(9Z,12Z,15Z)-Octadecatrienoic acid <=> Phosphatidylcholine. Phosphatidylcholine + H2O <=> 2-Acyl-sn-glycero-3-phosphocholine + (9Z,12Z,15Z)-Octadecatrienoic acid (R07860, EC 3.1.1.32). Catalysed by phospholipase A1/A2: Sps_04564.
D-Phenylalanine <=> Phenylpyruvate. D-Phenylalanine + H2O + Quinone <=> Phenylpyruvate + Ammonia + Hydroquinone (R01374, EC 1.4.5.1). Catalysed by D-amino-acid dehydrogenase: Sps_00690.
Phenylpyruvate <=> 2-Hydroxyphenylacetate. Phenylpyruvate + Oxygen <=> 2-Hydroxyphenylacetate + CO2 (R01372, EC 1.13.11.27). Catalysed by 4-hydroxyphenylpyruvate dioxygenase: Sps_01431.
Phenylacetic acid <=> Phenylacetaldehyde. Phenylacetaldehyde + NAD+ + H2O <=> Phenylacetic acid + NADH + H+ (R02536, EC 1.2.1.39). Catalysed by phenylacetaldehyde dehydrogenase: Sps_03940.
L-Phenylalanine <=> N-Acetyl-L-phenylalanine. Acetyl-CoA + L-Phenylalanine <=> CoA + N-Acetyl-L-phenylalanine (R00693, EC 2.3.1.53). Catalysed by L-phenylalanine/L-methionine N-acetyltransferase: Sps_04617.
L-Phenylalanine <=> L-Tyrosine. Tetrahydrobiopterin + L-Phenylalanine + Oxygen <=> Dihydrobiopterin + L-Tyrosine + H2O (R01795, EC 1.14.16.1). Catalysed by phenylalanine-4-hydroxylase: Sps_03666.
4-Hydroxyphenylacetaldehyde <=> 4-Hydroxyphenylacetate. 4-Hydroxyphenylacetaldehyde + NAD+ + H2O <=> 4-Hydroxyphenylacetate + NADH + H+ (R02695, EC 1.2.1.39). Catalysed by phenylacetaldehyde dehydrogenase: Sps_03940.
Mandelonitrile <=> Prunasin. Prunasin + H2O <=> Mandelonitrile + D-Glucose (R02558, EC 3.2.1.21). Catalysed by beta-glucosidase: Sps_01831.
Prunasin <=> Amygdalin. Prunasin + D-Glucose <=> Amygdalin + H2O (R02985, EC 3.2.1.21). Catalysed by beta-glucosidase: Sps_01831.
Quercetin <=> Isoquercitrin. Isoquercitrin + H2O <=> Quercetin + beta-D-Glucose (R13065, EC 3.2.1.21). Catalysed by beta-glucosidase: Sps_01831.
Itaconate <=> Itaconyl-CoA. ATP + Itaconate + CoA <=> ADP + Orthophosphate + Itaconyl-CoA (R02404, EC 6.2.1.5). Catalysed by succinyl-CoA synthetase alpha subunit: Sps_01625; succinyl-CoA synthetase beta subunit: Sps_01626.
GTP <=> GMP. GTP + H2O <=> GMP + Diphosphate (R00426, EC 3.6.1.9). Catalysed by nucleoside triphosphate diphosphatase: Sps_04109.
GTP <=> Guanosine 3'-diphosphate 5'-triphosphate. ATP + GTP <=> AMP + Guanosine 3'-diphosphate 5'-triphosphate (R00429, EC 2.7.6.5). Catalysed by GTP pyrophosphokinase: Sps_04110; GTP diphosphokinase / guanosine-3',5'-bis(diphosphate) 3'-diphosphatase: Sps_03318.
Guanosine 3'-diphosphate 5'-triphosphate <=> Guanosine 3',5'-bis(diphosphate). Guanosine 3'-diphosphate 5'-triphosphate + H2O <=> Guanosine 3',5'-bis(diphosphate) + Orthophosphate (R03409, EC 3.6.1.11, 3.6.1.40). Catalysed by exopolyphosphatase / guanosine-5'-triphosphate,3'-diphosphate pyrophosphatase: Sps_03067.
Guanosine 3',5'-bis(diphosphate) <=> GDP. Guanosine 3',5'-bis(diphosphate) + H2O <=> GDP + Diphosphate (R00336, EC 3.1.7.2). Catalysed by GTP diphosphokinase / guanosine-3',5'-bis(diphosphate) 3'-diphosphatase: Sps_03318.
GDP <=> GTP. GTP + Pyruvate <=> GDP + Phosphoenolpyruvate (R00430, EC 2.7.1.40). Catalysed by pyruvate kinase: Sps_01124.
GTP <=> 3',5'-Cyclic GMP. GTP <=> 3',5'-Cyclic GMP + Diphosphate (R00434, EC 4.6.1.1). Catalysed by adenylate cyclase: Sps_02452, Sps_04548; adenylate cyclase, class 1: Sps_03088; adenylate cyclase, class 2: Sps_03214.
GMP <=> Guanosine. ATP + Guanosine <=> ADP + GMP (R01228, EC 2.7.1.73). Catalysed by inosine kinase: Sps_01664.
Guanine <=> GMP. GMP + Diphosphate <=> Guanine + 5-Phospho-alpha-D-ribose 1-diphosphate (R01229, EC 2.4.2.8). Catalysed by hypoxanthine phosphoribosyltransferase: Sps_04995.
Xanthine <=> Xanthosine 5'-phosphate. Xanthosine 5'-phosphate + Diphosphate <=> Xanthine + 5-Phospho-alpha-D-ribose 1-diphosphate (R02142, EC 2.4.2.8). Catalysed by hypoxanthine phosphoribosyltransferase: Sps_04995.
Xanthosine 5'-phosphate <=> Xanthosine. Xanthosine 5'-phosphate + H2O <=> Xanthosine + Orthophosphate (R02719, EC 3.1.3.5). Catalysed by 5'-nucleotidase: Sps_03841; 5'-nucleotidase: Sps_00482; 5'/3'-nucleotidase: Sps_00027, Sps_04102; 5'-nucleotidase / UDP-sugar diphosphatase: Sps_01411, Sps_01412.
Xanthosine <=> Xanthine. Xanthosine + Orthophosphate <=> Xanthine + alpha-D-Ribose 1-phosphate (R02297, EC 2.4.2.1). Catalysed by purine-nucleoside phosphorylase: Sps_04145, Sps_04232; purine/pyrimidine-nucleoside phosphorylase: Sps_05238.
dGTP <=> dGMP. dGTP + H2O <=> dGMP + Diphosphate (R01855, EC 3.6.1.-). Catalysed by XTP/dITP diphosphohydrolase: Sps_02344.
dGTP <=> Deoxyguanosine. dGTP + H2O <=> Deoxyguanosine + Triphosphate (R01856, EC 3.1.5.1). Catalysed by dGTPase: Sps_00774, Sps_00775.
Deoxyguanosine <=> dGMP. dGMP + H2O <=> Deoxyguanosine + Orthophosphate (R01968, EC 3.1.3.5, 3.1.3.89). Catalysed by 5'-nucleotidase: Sps_03841; 5'-nucleotidase: Sps_00482; 5'/3'-nucleotidase: Sps_00027, Sps_04102; 5'-deoxynucleotidase: Sps_00776; 5'-nucleotidase / UDP-sugar diphosphatase: Sps_01411, Sps_01412.
Deoxyguanosine <=> Guanine. Deoxyguanosine + Orthophosphate <=> Guanine + 2-Deoxy-D-ribose 1-phosphate (R01969, EC 2.4.2.1). Catalysed by purine-nucleoside phosphorylase: Sps_04145, Sps_04232.
GTP <=> dGTP. GTP + Formate <=> dGTP + CO2 + H2O (R11633, EC 1.1.98.6). Catalysed by ribonucleoside-triphosphate reductase (formate): Sps_01818.
Dihydrofolate <=> Folate. Dihydrofolate + NAD+ <=> Folate + NADH + H+ (R02235, EC 1.5.1.3). Catalysed by dihydrofolate reductase: Sps_02690.
Folate <=> Tetrahydrofolate. Tetrahydrofolate + 2 NAD+ <=> Folate + 2 NADH + 2 H+ (R00937, EC 1.5.1.3). Catalysed by dihydrofolate reductase: Sps_02690.
Tetrahydrofolate <=> 10-Formyltetrahydrofolate. 10-Formyltetrahydrofolate + H2O <=> Formate + Tetrahydrofolate (R00944, EC 3.5.1.10). Catalysed by formyltetrahydrofolate deformylase: Sps_00706, Sps_02141.
Folinic acid <=> 5,10-Methenyltetrahydrofolate. ATP + Folinic acid + H+ <=> ADP + Orthophosphate + 5,10-Methenyltetrahydrofolate (R02301, EC 6.3.3.2). Catalysed by 5-formyltetrahydrofolate cyclo-ligase: Sps_04856.
Tetrahydrofolate <=> 10-Formyltetrahydrofolate. L-Methionyl-tRNA + 10-Formyltetrahydrofolate <=> Tetrahydrofolate + N-Formylmethionyl-tRNA (R03940, EC 2.1.2.9). Catalysed by methionyl-tRNA formyltransferase: Sps_00068, Sps_03738.
Tetrahydrofolate <=> 5,10-Methenyltetrahydrofolate. 5'-Phosphoribosylglycinamide + 5,10-Methenyltetrahydrofolate + H2O <=> 5'-Phosphoribosyl-N-formylglycinamide + Tetrahydrofolate (R04326, EC 2.1.2.2). Catalysed by phosphoribosylglycinamide formyltransferase 1: Sps_00498.
Folate <=> Tetrahydrofolate. Tetrahydrofolate + 2 NADP+ <=> Folate + 2 NADPH + 2 H+ (R00940, EC 1.5.1.3). Catalysed by dihydrofolate reductase: Sps_02690.
Dihydrofolate <=> Folate. Dihydrofolate + NADP+ <=> Folate + NADPH + H+ (R02236, EC 1.5.1.3). Catalysed by dihydrofolate reductase: Sps_02690.
Thiosulfate <=> Sulfite. Thiosulfate + Cyanide ion <=> Sulfite + Thiocyanate (R01931, EC 2.8.1.1). Catalysed by thiosulfate/3-mercaptopyruvate sulfurtransferase: Sps_01394; thiosulfate sulfurtransferase: Sps_00141; thiosulfate sulfurtransferase: Sps_01805.
P1,P4-Bis(5'-adenosyl)tetraphosphate <=> ADP. P1,P4-Bis(5'-adenosyl)tetraphosphate + H2O <=> 2 ADP (R00125, EC 3.6.1.41). Catalysed by bis(5'-nucleosyl)-tetraphosphatase (symmetrical): Sps_04646.
AMP <=> Adenine. AMP + H2O <=> Adenine + D-Ribose 5-phosphate (R00182, EC 3.2.2.4). Catalysed by pyrimidine/purine-5'-nucleotide nucleosidase: Sps_02226.
Adenosine <=> Adenine. Adenosine + Orthophosphate <=> Adenine + alpha-D-Ribose 1-phosphate (R01561, EC 2.4.2.1). Catalysed by purine-nucleoside phosphorylase: Sps_04145, Sps_04232; purine-nucleoside/S-methyl-5'-thioadenosine phosphorylase / adenosine deaminase: Sps_04398; purine/pyrimidine-nucleoside phosphorylase: Sps_05238.
AMP <=> Adenine. AMP + Diphosphate <=> Adenine + 5-Phospho-alpha-D-ribose 1-diphosphate (R00190, EC 2.4.2.7). Catalysed by adenine phosphoribosyltransferase: Sps_01672.
ATP <=> AMP. ATP + H2O <=> AMP + Diphosphate (R00087, EC 3.6.1.9). Catalysed by nucleoside triphosphate diphosphatase: Sps_04109.
ATP <=> 3',5'-Cyclic AMP. ATP <=> 3',5'-Cyclic AMP + Diphosphate (R00089, EC 4.6.1.1). Catalysed by adenylate cyclase: Sps_02452, Sps_04548; adenylate cyclase, class 1: Sps_03088; adenylate cyclase, class 2: Sps_03214.
3',5'-Cyclic AMP <=> AMP. 3',5'-Cyclic AMP + H2O <=> AMP (R00191, EC 3.1.4.53). Catalysed by 3',5'-cyclic-AMP phosphodiesterase: Sps_02669, Sps_05104.
dATP <=> dADP. dATP + Pyruvate <=> dADP + Phosphoenolpyruvate (R01138, EC 2.7.1.40). Catalysed by pyruvate kinase: Sps_01124.
dADP <=> dAMP. ATP + dAMP <=> ADP + dADP (R01547, EC 2.7.4.3). Catalysed by adenylate kinase: Sps_01666.
dAMP <=> Deoxyadenosine. dAMP + H2O <=> Deoxyadenosine + Orthophosphate (R02088, EC 3.1.3.5, 3.1.3.89). Catalysed by 5'-nucleotidase: Sps_03841; 5'-nucleotidase: Sps_00482; 5'/3'-nucleotidase: Sps_00027, Sps_04102; 5'-deoxynucleotidase: Sps_00776; 5'-nucleotidase / UDP-sugar diphosphatase: Sps_01411, Sps_01412.
Deoxyadenosine <=> Deoxyinosine. Deoxyadenosine + H2O <=> Deoxyinosine + Ammonia (R02556, EC 3.5.4.4). Catalysed by adenosine deaminase: Sps_04435.
Deoxyadenosine <=> Adenine. Deoxyadenosine + Orthophosphate <=> Adenine + 2-Deoxy-D-ribose 1-phosphate (R02557, EC 2.4.2.1). Catalysed by purine-nucleoside phosphorylase: Sps_04145, Sps_04232.
ATP <=> dATP. ATP + Formate <=> dATP + CO2 + H2O (R11634, EC 1.1.98.6). Catalysed by ribonucleoside-triphosphate reductase (formate): Sps_01818.
L-Methionine <=> Methanethiol. L-Methionine + H2O <=> Methanethiol + Ammonia + 2-Oxobutanoate (R00654, EC 4.4.1.11). Catalysed by methionine-gamma-lyase: Sps_01864.
L-Methionine <=> L-Methionine S-oxide. L-Methionine + Thioredoxin disulfide + H2O <=> L-Methionine S-oxide + Thioredoxin (R02025, EC 1.8.4.14). Catalysed by L-methionine (R)-S-oxide reductase: Sps_00587.
Cob(I)yrinate a,c diamide <=> Adenosyl cobyrinate a,c diamide. Cob(I)yrinate a,c diamide + ATP <=> Adenosyl cobyrinate a,c diamide + Triphosphate (R05220, EC 2.5.1.17). Catalysed by cob(I)alamin adenosyltransferase: Sps_04783.
1-(5'-Phosphoribosyl)-5-amino-4-imidazolecarboxamide <=> 5-Amino-4-imidazolecarboxyamide. 1-(5'-Phosphoribosyl)-5-amino-4-imidazolecarboxamide + Diphosphate <=> 5-Amino-4-imidazolecarboxyamide + 5-Phospho-alpha-D-ribose 1-diphosphate (R04378, EC 2.4.2.7). Catalysed by adenine phosphoribosyltransferase: Sps_01672.
IMP <=> Inosine. ATP + Inosine <=> ADP + IMP (R01131, EC 2.7.1.73). Catalysed by inosine kinase: Sps_01664.
Hypoxanthine <=> Deoxyinosine. Deoxyinosine + Orthophosphate <=> Hypoxanthine + 2-Deoxy-D-ribose 1-phosphate (R02748, EC 2.4.2.1). Catalysed by purine-nucleoside phosphorylase: Sps_04145, Sps_04232.
IMP <=> Hypoxanthine. IMP + Diphosphate <=> Hypoxanthine + 5-Phospho-alpha-D-ribose 1-diphosphate (R01132, EC 2.4.2.8). Catalysed by hypoxanthine phosphoribosyltransferase: Sps_04995.
Dimethylallyl diphosphate <=> tRNA containing 6-isopentenyladenosine. Dimethylallyl diphosphate + tRNA adenine <=> Diphosphate + tRNA containing 6-isopentenyladenosine (R01122, EC 2.5.1.75). Catalysed by tRNA dimethylallyltransferase: Sps_05081.
3-Methyl-2-oxobutanoic acid <=> L-Valine. L-Valine + Pyruvate <=> 3-Methyl-2-oxobutanoic acid + L-Alanine (R01215, EC 2.6.1.66). Catalysed by valine--pyruvate aminotransferase: Sps_01835; alanine-synthesizing transaminase: Sps_00778.
3-Methyl-2-oxobutanoic acid <=> L-Valine. L-Valine + H2O + NAD+ <=> 3-Methyl-2-oxobutanoic acid + Ammonia + NADH + H+ (R01434, EC 1.4.1.9). Catalysed by leucine dehydrogenase: Sps_00540.
3-Methyl-2-oxobutanoic acid <=> [Dihydrolipoyllysine-residue (2-methylpropanoyl)transferase] S-(2-methylpropanoyl)dihydrolipoyllysine. 3-Methyl-2-oxobutanoic acid + Enzyme N6-(lipoyl)lysine <=> [Dihydrolipoyllysine-residue (2-methylpropanoyl)transferase] S-(2-methylpropanoyl)dihydrolipoyllysine + CO2 (R01701, EC 1.2.4.4). Catalysed by 2-oxoisovalerate dehydrogenase E1 component subunit alpha: Sps_00789; 2-oxoisovalerate dehydrogenase E1 component subunit beta: Sps_00790; 2-oxoisovalerate dehydrogenase E1 component: Sps_04622.
2-Oxobutanoate <=> Propanoyl-CoA. 2-Oxobutanoate + CoA <=> Propanoyl-CoA + Formate (R06987, EC 2.3.1.54). Catalysed by formate C-acetyltransferase: Sps_03564.
2-Oxobutanoate <=> 2-(alpha-Hydroxypropyl)thiamine diphosphate. 2-Oxobutanoate + Thiamin diphosphate <=> 2-(alpha-Hydroxypropyl)thiamine diphosphate + CO2 (R10996, EC 1.2.4.4). Catalysed by 2-oxoisovalerate dehydrogenase E1 component subunit alpha: Sps_00789; 2-oxoisovalerate dehydrogenase E1 component subunit beta: Sps_00790; 2-oxoisovalerate dehydrogenase E1 component: Sps_04622.
2-(alpha-Hydroxypropyl)thiamine diphosphate <=> Enzyme N6-(S-propyldihydrolipoyl)lysine. 2-(alpha-Hydroxypropyl)thiamine diphosphate + Enzyme N6-(lipoyl)lysine <=> Enzyme N6-(S-propyldihydrolipoyl)lysine + Thiamin diphosphate (R10997, EC 1.2.4.4). Catalysed by 2-oxoisovalerate dehydrogenase E1 component subunit alpha: Sps_00789; 2-oxoisovalerate dehydrogenase E1 component subunit beta: Sps_00790; 2-oxoisovalerate dehydrogenase E1 component: Sps_04622.
(S)-3-Methyl-2-oxopentanoic acid <=> L-Isoleucine. L-Isoleucine + NAD+ + H2O <=> (S)-3-Methyl-2-oxopentanoic acid + Ammonia + NADH + H+ (R02196, EC 1.4.1.9). Catalysed by leucine dehydrogenase: Sps_00540.
(S)-3-Methyl-2-oxopentanoic acid <=> [Dihydrolipoyllysine-residue (2-methylpropanoyl)transferase] S-(2-methylbutanoyl)dihydrolipoyllysine. (S)-3-Methyl-2-oxopentanoic acid + Enzyme N6-(lipoyl)lysine <=> [Dihydrolipoyllysine-residue (2-methylpropanoyl)transferase] S-(2-methylbutanoyl)dihydrolipoyllysine + CO2 (R04225, EC 1.2.4.4). Catalysed by 2-oxoisovalerate dehydrogenase E1 component subunit alpha: Sps_00789; 2-oxoisovalerate dehydrogenase E1 component subunit beta: Sps_00790; 2-oxoisovalerate dehydrogenase E1 component: Sps_04622.

This pathway is Metabolic pathways - Shewanella psychrophila.
KEGG pathway spsw01100
